One subsystem of Path2Models BMID000000140455, a genome-scale metabolic model of Intrasporangium calvum (strain ATCC 23552 / DSM 43043 / JCM 3097 / NBRC 12989 / 7 KIP): 12 reactions and 14 genes.
The model assigns no subsystems; reactions are grouped by the KEGG pathway of their KEGG reaction, so a group may be only a fragment of its pathway. Arrows are two-way because the pipeline did not curate directions.

- 2 H(+) + 3 H2O + 3 NADP(+) + hydrogen selenide <-> 5 H(+) + selenous acid + 3 NADPH in the intracellular. Hydrogen selenide:NADP+ oxidoreductase (EC 1.8.1.2, 1.8.1.9), encoded by Intca_2808 or Intca_3637.
- H(+) + selenous acid + 4 glutathione <-> glutathione disulfide(2-) + 3 H2O + selenodiglutathione(2-) in the intracellular. R09367, no gene assigned.
- H(+) + L-alanine zwitterion + an oxidized electron acceptor + hydrogen selenide <-> AH2 + L-selenocysteine zwitterion in the intracellular. L-selenocysteine selenide-lyase (L-alanine-forming) (EC 4.4.1.16), encoded by Intca_1707.
- H(+) + O-phosphonato-L-homoserine(2-) + L-selenocysteine zwitterion <-> H(+) + L-selenocystathionine + phosphate in the intracellular. O-phosphorylhomoserine:selenocysteine Se-(3-amino-3-carboxypropyl)transferase (EC 2.5.1.-, 2.5.1.48), encoded by Intca_0990 or Intca_2324.
- H(+) + L-selenocystathionine + succinate(2-) <-> L-selenocysteine zwitterion + O-succinyl-L-homoserinate(1-) in the intracellular. O4-succinyl-L-homoserine:L-selenocysteine Se-(3-amino-3-carboxypropyl)transferase (EC 2.5.1.48), encoded by Intca_0990 or Intca_2324.
- 2 H(+) + NH4(+) + pyruvate + selenohomocysteine <-> 2 H(+) + L-selenocystathionine + H2O in the intracellular. Selenocystathionine L-homocysteine-lyase (deaminating) (EC 4.4.1.8), encoded by Intca_1499.
- 2 H(+) + selenic acid + ATP <-> 2 H(+) + diphosphate(3-) + adenosine 5'-phosphoselenate in the intracellular. ATP:selenate adenylyltransferase (EC 2.7.7.4), encoded by Intca_1159 or Intca_1160 or MetaCyc_GH9U_1176_MONOMER or MetaCyc_GH9U_1177_MONOMER or MetaCyc_GH9U_2804_MONOMER.
- diphosphate(3-) + AMP + Sem-tRNA(Met) <-> L-selenomethionine + ATP + tRNA(Met) in the intracellular. Selenomethionine:tRNAMet ligase (AMP-forming) (EC 6.1.1.10), encoded by Intca_0907.
- NH4(+) + 2-oxobutanoate + methylselenol <-> L-selenomethionine + H2O in the intracellular. Selenomethionine methanethiol-lyase (deaminating) (EC 4.4.1.1, 4.4.1.11), encoded by Intca_3307.
- 5 H(+) + L-selenomethionine + tetrahydropteroyltri-L-glutamate(4-) <-> 5 H(+) + selenohomocysteine + 5-methyltetrahydropteroyltri-L-glutamate(4-) in the intracellular. 5-methyltetrahydropteroyltri-L-glutamate:L-selenohomocysteine Se-methyltransferase (EC 2.1.1.13, 2.1.1.14), encoded by Intca_1755.
- H2O + Se-methyl-L-selenocysteine zwitterion <-> NH4(+) + pyruvate + methylselenol in the intracellular. Se-methyl-L-selenocysteine methaneselenol-lyase (deaminating; pyruvate-forming) (EC 4.4.1.16), encoded by Intca_1707.
- 2 H2O + 2 NADP(+) + methylselenol <-> 2 H(+) + Methylselenic acid + 2 NADPH in the intracellular. methaneselenol:NADP+ oxidoreductase (EC 1.8.1.9), encoded by Intca_2808 or Intca_3637.

Subsystem: Selenocompound metabolism